Ubiquinone and other terpenoid-quinone biosynthesis - Alteromonas sp. Mac1
KEGG pathway ale00130
Organism: Alteromonas sp. Mac1 (Prokaryotes > Bacteria > other Gammaproteobacteria > Alteromonas)
The steps and any description are KEGG's general ones. This genome's genes are matched to them by orthology.
Class: Metabolism > Metabolism of cofactors and vitamins

Ubiquinone (UQ), also called coenzyme Q, and plastoquinone (PQ) are electron carriers in oxidative phosphorylation and photosynthesis, respectively. The quinoid nucleus of ubiquinone is derived from the shikimate pathway; 4-hydroxybenzoate is directly formed from chorismate in bacteria, while it can be formed from either chorismate or tyrosine in yeast. The following biosynthesis of terpenoid moiety involves reactions of prenylation, decarboxylation, and three hydroxylations alternating with three methylations. The order of these reactions are somewhat different between bacteria and yeast. Phylloquinone (vitamin K1), menaquinone (vitamin K2), and tocopherol (vitamin E) are fat-soluble vitamins. Phylloquinone is a compound present in all photosynthetic plants serving as a cofactor for photosystem I-mediated electron transport. Menaquinone is an obligatory component of the electron-transfer pathway in bacteria.

Ubiquinone biosynthesis, prokaryotes, chorismate (+ polyprenyl-PP) => ubiquinol (module M00117, complete in this genome)
1) Chorismate <=> 4-Hydroxybenzoate. 4-Hydroxybenzoate + Pyruvate <=> Chorismate (R01302, EC 4.1.3.40). Catalysed by chorismate lyase: AV939_00355.
2) 4-Hydroxybenzoate + all-trans-Polyprenyl diphosphate => 4-Hydroxy-3-polyprenylbenzoate. all-trans-Polyprenyl diphosphate + 4-Hydroxybenzoate <=> 4-Hydroxy-3-polyprenylbenzoate + Diphosphate (R05000, EC 2.5.1.39). Catalysed by 4-hydroxybenzoate polyprenyltransferase: ubiA (AV939_00360).
3) 4-Hydroxy-3-polyprenylbenzoate => 2-Polyprenylphenol. 2-Polyprenylphenol + CO2 <=> 4-Hydroxy-3-polyprenylbenzoate (R04985, EC 4.1.1.98). Catalysed by 4-hydroxy-3-polyprenylbenzoate decarboxylase: AV939_17670; flavin prenyltransferase: AV939_01115.
4) 2-Polyprenylphenol => 2-Polyprenyl-6-hydroxyphenol. 2-Polyprenylphenol + NADPH + H+ + Oxygen <=> 2-Polyprenyl-6-hydroxyphenol + NADP+ + H2O (R08768, EC 1.14.13.240). Catalysed by 2-polyprenylphenol 6-hydroxylase: AV939_15075.
5) 2-Polyprenyl-6-hydroxyphenol => 2-Polyprenyl-6-methoxyphenol. 2-Polyprenyl-6-hydroxyphenol + S-Adenosyl-L-methionine <=> 2-Polyprenyl-6-methoxyphenol + S-Adenosyl-L-homocysteine (R08769, EC 2.1.1.222). Catalysed by 2-polyprenyl-6-hydroxyphenyl methylase / 3-demethylubiquinone-9 3-methyltransferase: AV939_05800, AV939_18330.
6) 2-Polyprenyl-6-methoxyphenol => 2-Methoxy-6-all-trans-polyprenyl-1,4-benzoquinol. 2-Polyprenyl-6-methoxyphenol + Oxygen <=> 2-Methoxy-6-all-trans-polyprenyl-1,4-benzoquinol + H2O (R12658, EC 1.14.13.-). Catalysed by 2-octaprenyl-6-methoxyphenol hydroxylase: AV939_15080.
7) 2-Methoxy-6-all-trans-polyprenyl-1,4-benzoquinol => 5-Methoxy-2-methyl-3-(all-trans-polyprenyl)benzene-1,4-diol. S-Adenosyl-L-methionine + 2-Methoxy-6-all-trans-polyprenyl-1,4-benzoquinol <=> S-Adenosyl-L-homocysteine + 5-Methoxy-2-methyl-3-(all-trans-polyprenyl)benzene-1,4-diol (R09737, EC 2.1.1.201). Catalysed by demethylmenaquinone methyltransferase / 2-methoxy-6-polyprenyl-1,4-benzoquinol methylase: ubiE (AV939_17745).
8) 5-Methoxy-2-methyl-3-(all-trans-polyprenyl)benzene-1,4-diol => 3-Demethylubiquinol. 5-Methoxy-2-methyl-3-(all-trans-polyprenyl)benzene-1,4-diol + Reduced acceptor + Oxygen <=> 3-Demethylubiquinol + Acceptor + H2O (R12067, EC 1.14.99.60). Catalysed by 3-demethoxyubiquinol 3-hydroxylase: ubiF (AV939_08080).
9) 3-Demethylubiquinol => Ubiquinol. S-Adenosyl-L-methionine + 3-Demethylubiquinol <=> S-Adenosyl-L-homocysteine + Ubiquinol (R12657, EC 2.1.1.64). Catalysed by 2-polyprenyl-6-hydroxyphenyl methylase / 3-demethylubiquinone-9 3-methyltransferase: AV939_05800, AV939_18330.

Further reactions
Demethylmenaquinol => Menaquinol. Demethylmenaquinol + S-Adenosyl-L-methionine <=> Menaquinol + S-Adenosyl-L-homocysteine (R09736, EC 2.1.1.163). Catalysed by demethylmenaquinone methyltransferase / 2-methoxy-6-polyprenyl-1,4-benzoquinol methylase: ubiE.
Phylloquinone => Phylloquinol. Phylloquinone + NADH + H+ <=> Phylloquinol + NAD+ (R03816, EC 1.6.5.2). Catalysed by NAD(P)H dehydrogenase (quinone): AV939_06020.
Links 2-Polyprenyl-3-methyl-6-methoxy-1,4-benzoquinone and 2-Polyprenyl-3-methyl-5-hydroxy-6-methoxy-1,4-benzoquinone. 2-Polyprenyl-3-methyl-6-methoxy-1,4-benzoquinone + Reduced acceptor + Oxygen <=> 2-Polyprenyl-3-methyl-5-hydroxy-6-methoxy-1,4-benzoquinone + Acceptor + H2O (R08775, EC 1.14.13.-). Catalysed by 3-demethoxyubiquinol 3-hydroxylase: ubiF.
Menaquinone => Menaquinol. Menaquinone + H+ + NADH <=> Menaquinol + NAD+ (R02964, EC 1.6.5.2). Catalysed by NAD(P)H dehydrogenase (quinone): AV939_06020.
3-(4-Hydroxyphenyl)pyruvate => Homogentisate. 3-(4-Hydroxyphenyl)pyruvate + Oxygen <=> Homogentisate + CO2 (R02521, EC 1.13.11.27). Catalysed by 4-hydroxyphenylpyruvate dioxygenase: AV939_07815.
2-Polyprenyl-6-methoxyphenol + Oxygen <=> 2-Polyprenyl-6-methoxy-1,4-benzoquinone + H2O (R08773, EC 1.14.13.-). Catalysed by 2-octaprenyl-6-methoxyphenol hydroxylase: AV939_15080.
2-Polyprenyl-6-methoxy-1,4-benzoquinone + S-Adenosyl-L-methionine <=> 2-Polyprenyl-3-methyl-6-methoxy-1,4-benzoquinone + S-Adenosyl-L-homocysteine (R08774). Catalysed by demethylmenaquinone methyltransferase / 2-methoxy-6-polyprenyl-1,4-benzoquinol methylase: ubiE.

Compounds on the reference map, across all species
L-Tyrosine; 4-Hydroxybenzoate; p-Coumaroyl-CoA; Chorismate; Geranyl diphosphate; Geranylgeranyl diphosphate; Ubiquinol; Ubiquinone; trans-Cinnamate; Homogentisate; 4-Coumarate; Menaquinone; Isochorismate; 3-(4-Hydroxyphenyl)pyruvate; Phylloquinone; alpha-Tocopherol; gamma-Tocopherol; 2-Succinylbenzoate; 4-Hydroxybenzoyl-CoA; 2-Succinylbenzoyl-CoA; Phylloquinol; 1,4-Dihydroxy-2-naphthoate; (R)-3-(4-Hydroxyphenyl)lactate; 4-(beta-D-Glucosyloxy)benzoate; all-trans-Nonaprenyl diphosphate; Phytyl diphosphate; 2-Polyprenylphenol; (1R,6R)-6-Hydroxy-2-succinylcyclohexa-2,4-diene-1-carboxylate; Menaquinol; all-trans-Polyprenyl diphosphate; 4-Hydroxy-3-polyprenylbenzoate; Vitamin K1 epoxide; Spirodilactone; Geranylhydroquinone; 2-Phytyl-1,4-naphthoquinone; delta-Tocopherol; beta-Tocopherol; alpha-Tocotrienol; beta-Tocotrienol; gamma-Tocotrienol; delta-Tocotrienol; 1,4-Dihydroxy-2-naphthoyl-CoA; 2-Methyl-6-phytylquinol; 2,3-Dimethyl-5-phytylquinol; 2-Succinyl-5-enolpyruvyl-6-hydroxy-3-cyclohexene-1-carboxylate; Plastoquinol-9; Futalosine; Dehypoxanthine futalosine; Cyclic dehypoxanthine futalosine; 1,4-Dihydroxy-6-naphthoate; Shikonin; 2-Polyprenyl-6-hydroxyphenol; 2-Polyprenyl-6-methoxyphenol; 3,4-Dihydroxy-5-polyprenylbenzoate; 3-Methoxy-4-hydroxy-5-polyprenylbenzoate; 2-Polyprenyl-3-methyl-6-methoxy-1,4-benzoquinone; 2-Polyprenyl-3-methyl-5-hydroxy-6-methoxy-1,4-benzoquinone; 2-Methyl-6-solanyl-1,4-benzoquinol; Geranyl-hydroxybenzoate; 3''-Hydroxy-geranylhydroquinone; Deoxyshikonin; Dihydroechinofuran; Dihydroshikonofuran; Demethylmenaquinol; 2-Methoxy-6-all-trans-polyprenyl-1,4-benzoquinol; 5-Methoxy-2-methyl-3-(all-trans-polyprenyl)benzene-1,4-diol; 2,3-Epoxymenaquinone; 6-Geranylgeranyl-2-methylbenzene-1,4-diol; 6-Geranylgeranyl-2,3-dimethylbenzene-1,4-diol; 3-[(1-Carboxyvinyl)oxy]benzoate; 6-Amino-6-deoxyfutalosine; Demethylphylloquinol; 3-Demethylubiquinol; 2-Carboxy-1,4-naphthoquinone

Modules complete in this genome
Ubiquinone biosynthesis, prokaryotes, chorismate (+ polyprenyl-PP) => ubiquinol (M00117)

Related pathways
Oxidative phosphorylation; Phenylalanine, tyrosine and tryptophan biosynthesis; Terpenoid backbone biosynthesis
